A KEGG organism pathway
Organism: Halomonas sp. SF2003 (Prokaryotes > Bacteria > other Gammaproteobacteria > Halomonas)
Derived from the reference map by orthology, which does not show that the pathway is active here.

Reaction sequence 1:
Step 1: Betaine => N,N-Dimethylglycine. Betaine + NADH + H+ + Oxygen <=> N,N-Dimethylglycine + NAD+ + Formaldehyde + H2O (R13016, EC 1.14.13.251). Catalysed by glycine betaine monooxygenase A: C8233_08885; glycine betaine monooxygenase B: C8233_08880.
Step 2: N,N-Dimethylglycine => Sarcosine. N,N-Dimethylglycine + Tetrahydrofolate + Electron-transferring flavoprotein <=> Sarcosine + 5,10-Methylenetetrahydrofolate + Reduced electron-transferring flavoprotein (R01565, EC 1.5.8.4). Catalysed by dimethylglycine dehydrogenase: C8233_04785. Alternatively: N,N-Dimethylglycine + 2 Oxidized ferredoxin + H2O <=> Sarcosine + Formaldehyde + 2 Reduced ferredoxin + 2 H+ (R13028, EC 1.5.7.3). Catalysed by N,N-dimethylglycine/sarcosine dehydrogenase: C8233_08970; N,N-dimethylglycine/sarcosine dehydrogenase ferredoxin subunit: C8233_08965; N,N-dimethylglycine/sarcosine catabolism electron transfer flavoprotein subunit alpha: C8233_08960; N,N-dimethylglycine/sarcosine catabolism electron transfer flavoprotein subunit beta: C8233_08955.
Step 3: Sarcosine => Glycine. Sarcosine + H2O + Oxygen <=> Glycine + Formaldehyde + Hydrogen peroxide (R00610, EC 1.5.3.1). Catalysed by sarcosine oxidase, subunit alpha: C8233_03640, C8233_08850; sarcosine oxidase, subunit beta: C8233_03630, C8233_08860; sarcosine oxidase, subunit delta: C8233_03635, C8233_08855; sarcosine oxidase, subunit gamma: C8233_03645, C8233_08845. Alternatively: Sarcosine + Tetrahydrofolate + Oxygen <=> Glycine + 5,10-Methylenetetrahydrofolate + Hydrogen peroxide (R12967, EC 1.5.3.24). Catalysed by sarcosine oxidase, subunit alpha: C8233_03640, C8233_08850; sarcosine oxidase, subunit beta: C8233_03630, C8233_08860; sarcosine oxidase, subunit delta: C8233_03635, C8233_08855; sarcosine oxidase, subunit gamma: C8233_03645, C8233_08845. Alternatively: Sarcosine + 2 Oxidized ferredoxin + H2O <=> Glycine + Formaldehyde + 2 Reduced ferredoxin + 2 H+ (R13029, EC 1.5.7.3). Catalysed by N,N-dimethylglycine/sarcosine dehydrogenase: C8233_08970; N,N-dimethylglycine/sarcosine dehydrogenase ferredoxin subunit: C8233_08965; N,N-dimethylglycine/sarcosine catabolism electron transfer flavoprotein subunit alpha: C8233_08960; N,N-dimethylglycine/sarcosine catabolism electron transfer flavoprotein subunit beta: C8233_08955.
Step 4: Glycine <=> L-Serine. 5,10-Methylenetetrahydrofolate + Glycine + H2O <=> Tetrahydrofolate + L-Serine (R00945, EC 2.1.2.1). Catalysed by glycine hydroxymethyltransferase: glyA (C8233_08865), glyA (C8233_15645).
Step 5: L-Serine => Pyruvate. L-Serine <=> Pyruvate + Ammonia (R00220, EC 4.3.1.17, 4.3.1.19). Catalysed by L-serine dehydratase: C8233_13550; threonine dehydratase: ilvA (C8233_11015), eutB (C8233_15055).

Reaction sequence 2:
Step 1: L-Aspartate => 4-Phospho-L-aspartate. ATP + L-Aspartate <=> ADP + 4-Phospho-L-aspartate (R00480, EC 2.7.2.4). Catalysed by aspartate kinase: C8233_13260.
Step 2: 4-Phospho-L-aspartate => L-Aspartate 4-semialdehyde. L-Aspartate 4-semialdehyde + Orthophosphate + NADP+ <=> 4-Phospho-L-aspartate + NADPH + H+ (R02291, EC 1.2.1.11). Catalysed by aspartate-semialdehyde dehydrogenase: asd (C8233_06015).
Step 3: L-Aspartate 4-semialdehyde <=> L-Homoserine. L-Homoserine + NAD+ <=> L-Aspartate 4-semialdehyde + NADH + H+ (R01773, EC 1.1.1.3). Catalysed by homoserine dehydrogenase: C8233_12630. Alternatively: L-Homoserine + NADP+ <=> L-Aspartate 4-semialdehyde + NADPH + H+ (R01775, EC 1.1.1.3). Catalysed by homoserine dehydrogenase: C8233_12630.
Step 4: L-Homoserine => O-Phospho-L-homoserine. ATP + L-Homoserine <=> ADP + O-Phospho-L-homoserine (R01771, EC 2.7.1.39). Catalysed by homoserine kinase type II: C8233_10065.
Step 5: O-Phospho-L-homoserine => L-Threonine. O-Phospho-L-homoserine + H2O <=> L-Threonine + Orthophosphate (R01466, EC 4.2.3.1). Catalysed by threonine synthase: C8233_12635.

Reaction sequence 3:
Step 1: L-Aspartate => 4-Phospho-L-aspartate. Reaction R00480 (C8233_13260), as in step 1 of reaction sequence 2.
Step 2: 4-Phospho-L-aspartate => L-Aspartate 4-semialdehyde. Reaction R02291 (asd), as in step 2 of reaction sequence 2.
Step 3: L-Aspartate 4-semialdehyde => L-2,4-Diaminobutanoate. L-Glutamate + L-Aspartate 4-semialdehyde <=> 2-Oxoglutarate + L-2,4-Diaminobutanoate (R06977, EC 2.6.1.76). Catalysed by diaminobutyrate-2-oxoglutarate transaminase: ectB (C8233_02175); L-2,4-diaminobutyrate transaminase: C8233_15050.
Step 4: L-2,4-Diaminobutanoate => N(gamma)-Acetyldiaminobutyrate. L-2,4-Diaminobutanoate + Acetyl-CoA <=> N(gamma)-Acetyldiaminobutyrate + CoA (R06978, EC 2.3.1.178). Catalysed by L-2,4-diaminobutyric acid acetyltransferase: ectA (C8233_02170).
Step 5: N(gamma)-Acetyldiaminobutyrate => Ectoine. N(gamma)-Acetyldiaminobutyrate <=> H2O + Ectoine (R06979, EC 4.2.1.108). Catalysed by L-ectoine synthase: C8233_02180.

Reaction sequence 4:
Step 1: Ectoine => N(alpha)-Acetyl-L-2,4-diaminobutyrate. Ectoine + H2O <=> N(alpha)-Acetyl-L-2,4-diaminobutyrate (R09800, EC 3.5.4.44). Catalysed by ectoine hydrolase: doeA (C8233_14545).
Step 2: N(alpha)-Acetyl-L-2,4-diaminobutyrate => L-2,4-Diaminobutanoate. N(alpha)-Acetyl-L-2,4-diaminobutyrate + H2O <=> L-2,4-Diaminobutanoate + Acetate (R09801, EC 3.5.1.125). Catalysed by N2-acetyl-L-2,4-diaminobutanoate deacetylase: doeB (C8233_14550).
Step 3: L-2,4-Diaminobutanoate => L-Aspartate 4-semialdehyde. Reaction R06977 (ectB, C8233_15050), as in step 3 of reaction sequence 3.
Step 4: L-Aspartate 4-semialdehyde => L-Aspartate. L-Aspartate 4-semialdehyde + NAD+ + H2O <=> L-Aspartate + NADH + H+ (R09805, EC 1.2.1.-). Catalysed by aspartate-semialdehyde dehydrogenase: C8233_15045.

Reaction sequence 5:
Step 1: 3-Phospho-D-glycerate <=> 3-Phosphonooxypyruvate. 3-Phospho-D-glycerate + NAD+ <=> 3-Phosphonooxypyruvate + NADH + H+ (R01513, EC 1.1.1.95). Catalysed by D-3-phosphoglycerate dehydrogenase / 2-oxoglutarate reductase: C8233_10905.
Step 2: 3-Phosphonooxypyruvate <=> O-Phospho-L-serine. O-Phospho-L-serine + 2-Oxoglutarate <=> 3-Phosphonooxypyruvate + L-Glutamate (R04173, EC 2.6.1.52). Catalysed by phosphoserine aminotransferase: C8233_15225.
Step 3: O-Phospho-L-serine => L-Serine. O-Phospho-L-serine + H2O <=> L-Serine + Orthophosphate (R00582, EC 3.1.3.3). Catalysed by phosphoserine phosphatase: serB (C8233_05820).

Reaction sequence 6:
Step 1: Choline => Betaine aldehyde. Choline + Acceptor <=> Betaine aldehyde + Reduced acceptor (R01025, EC 1.1.99.1). Catalysed by choline dehydrogenase: betA (C8233_07935).
Step 2: Betaine aldehyde => Betaine. Betaine aldehyde + NAD+ + H2O <=> Betaine + NADH + 2 H+ (R02565, EC 1.2.1.8). Catalysed by betaine-aldehyde dehydrogenase: C8233_01415, C8233_07930. Alternatively: Betaine aldehyde + NADP+ + H2O <=> Betaine + NADPH + 2 H+ (R02566, EC 1.2.1.8). Catalysed by betaine-aldehyde dehydrogenase: C8233_01415, C8233_07930.

Reaction sequence 7:
Step 1: Glycine + Lipoylprotein <=> [Protein]-S8-aminomethyldihydrolipoyllysine + CO2 (R03425, EC 1.4.4.2). Catalysed by glycine cleavage system P protein (glycine dehydrogenase): gcvP (C8233_05205).
Step 2: [Protein]-S8-aminomethyldihydrolipoyllysine + Tetrahydrofolate <=> Dihydrolipoylprotein + 5,10-Methylenetetrahydrofolate + Ammonia (R04125, EC 2.1.2.10). Catalysed by glycine cleavage system T protein (aminomethyltransferase): gcvT (C8233_05190).
Step 3: Dihydrolipoylprotein => Lipoylprotein. Dihydrolipoylprotein + NAD+ <=> Lipoylprotein + NADH + H+ (R03815, EC 1.8.1.4). Catalysed by dihydrolipoyl dehydrogenase: C8233_05285, lpdA (C8233_08535).
Step 4: From the substrate of step 2: Glycine + Tetrahydrofolate => Ammonia + 5,10-Methylenetetrahydrofolate. Glycine + Tetrahydrofolate + NAD+ <=> 5,10-Methylenetetrahydrofolate + Ammonia + CO2 + NADH + H+ (R01221, EC 1.4.1.27). Catalysed by glycine cleavage system P protein (glycine dehydrogenase): gcvP; dihydrolipoyl dehydrogenase: C8233_05285, lpdA; glycine cleavage system T protein (aminomethyltransferase): gcvT; glycine cleavage system H protein: gcvH (C8233_05200).

Further reactions:
- Ectoine => 5-Hydroxyectoine. Ectoine + 2-Oxoglutarate + Oxygen <=> 5-Hydroxyectoine + Succinate + CO2 (R08050, EC 1.14.11.55). Catalysed by ectoine hydroxylase: thpD (C8233_10080).
- 5-Hydroxyectoine <=> (2S,3S)-2-Acetamido-3-hydroxy-4-aminobutyrate. 5-Hydroxyectoine + H2O <=> (2S,3S)-2-Acetamido-3-hydroxy-4-aminobutyrate (R13638, EC 3.5.4.44). Catalysed by ectoine hydrolase: doeA.
- (2S,3S)-2-Acetamido-3-hydroxy-4-aminobutyrate => 4-Amino-L-allothreonine. (2S,3S)-2-Acetamido-3-hydroxy-4-aminobutyrate + H2O <=> 4-Amino-L-allothreonine + Acetate (R13639, EC 3.5.1.125). Catalysed by N2-acetyl-L-2,4-diaminobutanoate deacetylase: doeB.
- L-Threonine <=> Glycine. L-Threonine <=> Glycine + Acetaldehyde (R00751, EC 4.1.2.48). Catalysed by threonine aldolase: C8233_09610.
- Glycine <=> L-2-Amino-3-oxobutanoic acid. Acetyl-CoA + Glycine <=> CoA + L-2-Amino-3-oxobutanoic acid (R00371, EC 2.3.1.29). Catalysed by glycine C-acetyltransferase: C8233_00565.
- Glycine <=> L-Allothreonine. L-Allothreonine <=> Glycine + Acetaldehyde (R06171, EC 4.1.2.48). Catalysed by threonine aldolase: C8233_09610.
- L-Threonine => 2-Oxobutanoate. L-Threonine <=> 2-Oxobutanoate + Ammonia (R00996, EC 4.3.1.19). Catalysed by threonine dehydratase: ilvA, eutB.
- L-Threonine => L-2-Amino-3-oxobutanoic acid. L-Threonine + NAD+ <=> L-2-Amino-3-oxobutanoic acid + NADH + H+ (R01465, EC 1.1.1.103). Catalysed by threonine 3-dehydrogenase: C8233_00560.
- D-Serine <=> Pyruvate. D-Serine <=> Pyruvate + Ammonia (R00221, EC 4.3.1.18). Catalysed by D-serine dehydratase: C8233_05295.
- L-Serine => Phosphatidylserine. CDP-diacylglycerol + L-Serine <=> CMP + Phosphatidylserine (R01800, EC 2.7.8.8). Catalysed by CDP-diacylglycerol---serine O-phosphatidyltransferase: pssA (C8233_12380).
- L-Serine => L-Tryptophan. L-Serine + Indoleglycerol phosphate <=> L-Tryptophan + D-Glyceraldehyde 3-phosphate + H2O (R02722, EC 4.2.1.20). Catalysed by tryptophan synthase alpha chain: C8233_05930; tryptophan synthase beta chain: trpB (C8233_05935).
- D-Glycerate <=> Hydroxypyruvate. D-Glycerate + NAD+ <=> Hydroxypyruvate + NADH + H+ (R01388, EC 1.1.1.29, 1.1.1.81). Catalysed by glycerate dehydrogenase: C8233_02490; glyoxylate/hydroxypyruvate reductase: C8233_03420, C8233_14540.
- D-Glycerate <=> Hydroxypyruvate. D-Glycerate + NADP+ <=> Hydroxypyruvate + NADPH + H+ (R01392, EC 1.1.1.79, 1.1.1.81). Catalysed by glyoxylate/hydroxypyruvate reductase: C8233_03420, C8233_14540.
- D-Glycerate => 2-Phospho-D-glycerate. D-Glycerate + ATP <=> 2-Phospho-D-glycerate + ADP (R08572, EC 2.7.1.165). Catalysed by glycerate 2-kinase: C8233_16860.
- 2-Phospho-D-glycerate <=> 3-Phospho-D-glycerate (R01518, EC 5.4.2.11, 5.4.2.12). Catalysed by 2,3-bisphosphoglycerate-dependent phosphoglycerate mutase: C8233_03450; 2,3-bisphosphoglycerate-independent phosphoglycerate mutase: C8233_10965.

Name of this pathway: Glycine, serine and threonine metabolism - Halomonas sp. SF2003
KEGG pathway haf00260
Class: Metabolism > Amino acid metabolism

Serine is derived from 3-phospho-D-glycerate, an intermediate of glycolysis, and glycine is derived from serine. Threonine is an essential amino acid, which animals cannot synthesize. In bacteria and plants, threonine is derived from aspartate.

Modules complete in this genome:
- Serine biosynthesis, glycerate-3P => serine (M00020)
- Ectoine biosynthesis, aspartate => ectoine (M00033)
- Threonine biosynthesis, aspartate => homoserine => threonine (M00018)
- Betaine biosynthesis, choline => betaine (M00555)
- Glycine cleavage system (M00621)
- Betaine degradation, bacteria, betaine => pyruvate (M00975)
- Ectoine degradation, ectoine => aspartate (M00919)
